Nucleotide metabolism - Oxalobacter formigenes
KEGG pathway ofo01232
Organism: Oxalobacter formigenes (Prokaryotes > Bacteria > Betaproteobacteria > Oxalobacter)
Genes are placed on KEGG's reference pathway by orthology. The organism may not use every step.
Class: Pathway map

[Deoxyribonucleotide biosynthesis, ADP/GDP/CDP/UDP => dATP/dGTP/dCTP/dUTP (module M00053, complete in this genome)]
Step 1: ADP => dADP. dADP + Thioredoxin disulfide + H2O <=> Thioredoxin + ADP (R02017, EC 1.17.4.1). Catalysed by ribonucleoside-diphosphate reductase alpha chain: nrdZ (BRW83_0953), nrdA (BRW83_2271); ribonucleoside-diphosphate reductase beta chain: nrdB (BRW83_2270).
Step 2: dADP <=> dATP. ATP + dADP <=> ADP + dATP (R01137, EC 2.7.4.6). Catalysed by nucleoside-diphosphate kinase: ndk (BRW83_2091).
Step 3: New starting compound: GDP => dGDP. dGDP + Thioredoxin disulfide + H2O <=> GDP + Thioredoxin (R02019, EC 1.17.4.1). Catalysed by ribonucleoside-diphosphate reductase alpha chain: nrdZ, nrdA; ribonucleoside-diphosphate reductase beta chain: nrdB.
Step 4: dGDP <=> dGTP. ATP + dGDP <=> ADP + dGTP (R01857, EC 2.7.4.6). Catalysed by nucleoside-diphosphate kinase: ndk.
Step 5: New starting compound: CDP => dCDP. dCDP + Thioredoxin disulfide + H2O <=> Thioredoxin + CDP (R02024, EC 1.17.4.1). Catalysed by ribonucleoside-diphosphate reductase alpha chain: nrdZ, nrdA; ribonucleoside-diphosphate reductase beta chain: nrdB.
Step 6: dCDP <=> dCTP. ATP + dCDP <=> ADP + dCTP (R02326, EC 2.7.4.6). Catalysed by nucleoside-diphosphate kinase: ndk.
Step 7: New starting compound: UDP <=> dUDP. dUDP + Thioredoxin disulfide + H2O <=> Thioredoxin + UDP (R02018, EC 1.17.4.1). Catalysed by ribonucleoside-diphosphate reductase alpha chain: nrdZ, nrdA; ribonucleoside-diphosphate reductase beta chain: nrdB.
Step 8: dUDP <=> dUTP. ATP + dUDP <=> ADP + dUTP (R02331, EC 2.7.4.6). Catalysed by nucleoside-diphosphate kinase: ndk.

[Pyrimidine deoxyribonucleotide biosynthesis, UDP => dTTP (module M00938, complete in this genome)]
Step 1: UDP <=> dUDP. Reaction R02018 (nrdZ, nrdA, nrdB), as in step 7 of module M00053.
Step 2: dUDP <=> dUTP. Reaction R02331 (ndk), as in step 8 of module M00053.
Step 3: dUTP => dUMP. dUTP + H2O <=> dUMP + Diphosphate (R02100, EC 3.6.1.23). Catalysed by dUTP diphosphatase: dut (BRW83_2244).
Step 4: dUMP => dTMP. dUMP + 5,10-Methylenetetrahydrofolate <=> Dihydrofolate + dTMP (R02101, EC 2.1.1.45). Catalysed by thymidylate synthase: thyA (BRW83_1705).
Step 5: dTMP => dTDP. ATP + dTMP <=> ADP + dTDP (R02094, EC 2.7.4.9). Catalysed by dTMP kinase: tmk (BRW83_1207).
Step 6: dTDP <=> dTTP. ATP + dTDP <=> ADP + dTTP (R02093, EC 2.7.4.6). Catalysed by nucleoside-diphosphate kinase: ndk.

[Guanine ribonucleotide biosynthesis, IMP => GDP,GTP (module M00050, complete in this genome)]
Step 1: IMP => Xanthosine 5'-phosphate. IMP + NAD+ + H2O <=> Xanthosine 5'-phosphate + NADH + H+ (R01130, EC 1.1.1.205). Catalysed by IMP dehydrogenase: guaB (BRW83_1020).
Step 2: Xanthosine 5'-phosphate => GMP. ATP + Xanthosine 5'-phosphate + Ammonia <=> AMP + Diphosphate + GMP (R01230, EC 6.3.5.2). Catalysed by GMP synthase (glutamine-hydrolysing): guaA (BRW83_1021), ipuF (BRW83_1380). Alternatively: ATP + Xanthosine 5'-phosphate + L-Glutamine + H2O <=> AMP + Diphosphate + GMP + L-Glutamate (R01231, EC 6.3.5.2). Catalysed by GMP synthase (glutamine-hydrolysing): guaA, ipuF.
Step 3: GMP <=> GDP. ATP + GMP <=> ADP + GDP (R00332, EC 2.7.4.8). Catalysed by guanylate kinase: gmk (BRW83_0659).
Step 4: GDP <=> GTP. ATP + GDP <=> ADP + GTP (R00330, EC 2.7.4.6). Catalysed by nucleoside-diphosphate kinase: ndk.

[Pyrimidine ribonucleotide biosynthesis, UMP => UDP/UTP,CDP/CTP (module M00052, complete in this genome)]
Step 1: UMP <=> UDP. ATP + UMP <=> ADP + UDP (R00158, EC 2.7.4.22). Catalysed by uridylate kinase: pyrH (BRW83_2009).
Step 2: UDP <=> UTP. ATP + UDP <=> ADP + UTP (R00156, EC 2.7.4.6). Catalysed by nucleoside-diphosphate kinase: ndk.
Step 3: UTP => CTP. ATP + UTP + Ammonia <=> ADP + Orthophosphate + CTP (R00571, EC 6.3.4.2). Catalysed by CTP synthase: pyrG (BRW83_1222). Alternatively: ATP + UTP + L-Glutamine + H2O <=> ADP + Orthophosphate + CTP + L-Glutamate (R00573, EC 6.3.4.2). Catalysed by CTP synthase: pyrG.
Step 4: CTP <=> CDP. ATP + CDP <=> ADP + CTP (R00570, EC 2.7.4.6). Catalysed by nucleoside-diphosphate kinase: ndk.

[Adenine ribonucleotide biosynthesis, IMP => ADP,ATP (module M00049, complete in this genome)]
Step 1: IMP => N6-(1,2-Dicarboxyethyl)-AMP. GTP + IMP + L-Aspartate <=> GDP + Orthophosphate + N6-(1,2-Dicarboxyethyl)-AMP (R01135, EC 6.3.4.4). Catalysed by adenylosuccinate synthase: purA (BRW83_2078).
Step 2: N6-(1,2-Dicarboxyethyl)-AMP => AMP. N6-(1,2-Dicarboxyethyl)-AMP <=> Fumarate + AMP (R01083, EC 4.3.2.2). Catalysed by adenylosuccinate lyase: purB (BRW83_0555).
Step 3: AMP <=> ADP. ATP + AMP <=> 2 ADP (R00127, EC 2.7.4.3). Catalysed by adenylate kinase: adk (BRW83_0026).
Step 4: ADP <=> ATP. ATP + NDP <=> ADP + Nucleoside triphosphate (R00331, EC 2.7.4.6). Catalysed by nucleoside-diphosphate kinase: ndk.

[Adenine ribonucleotide degradation, AMP => Urate (module M00958, partly present)]
Step 1: AMP => IMP. Reaction R00181. No gene is listed for this step.
Step 2: IMP => Inosine. IMP + H2O <=> Inosine + Orthophosphate (R01126, EC 3.1.3.5). Catalysed by 5'-nucleotidase: BRW83_1795; 5'/3'-nucleotidase: surE (BRW83_2123).
Step 3: From the substrate of step 1: AMP => Adenosine. AMP + H2O <=> Adenosine + Orthophosphate (R00183, EC 3.1.3.5). Catalysed by 5'-nucleotidase: BRW83_1795; 5'/3'-nucleotidase: surE.
Step 4: Adenosine => Inosine. Adenosine + H2O <=> Inosine + Ammonia (R01560, EC 3.5.4.4). Catalysed by purine-nucleoside/S-methyl-5'-thioadenosine phosphorylase / adenosine deaminase: yfiH (BRW83_0662).
Step 5: Inosine <=> Hypoxanthine. Inosine + Orthophosphate <=> Hypoxanthine + alpha-D-Ribose 1-phosphate (R01863, EC 2.4.2.1). Catalysed by purine-nucleoside/S-methyl-5'-thioadenosine phosphorylase / adenosine deaminase: yfiH.
Step 6: Hypoxanthine => Xanthine. Reaction R01768 or R01769. No gene is listed for this step.
Step 7: Xanthine => Urate. Reaction R02103 or R02107. No gene is listed for this step.

[Guanine ribonucleotide degradation, GMP => Urate (module M00959, partly present)]
Step 1: GMP => Guanosine. GMP + H2O <=> Guanosine + Orthophosphate (R01227, EC 3.1.3.5). Catalysed by 5'-nucleotidase: BRW83_1795; 5'/3'-nucleotidase: surE.
Step 2: Guanosine <=> Guanine. Guanosine + Orthophosphate <=> Guanine + alpha-D-Ribose 1-phosphate (R02147, EC 2.4.2.1). Catalysed by purine-nucleoside/S-methyl-5'-thioadenosine phosphorylase / adenosine deaminase: yfiH.
Step 3: Guanine => Xanthine. Guanine + H2O <=> Xanthine + Ammonia (R01676, EC 3.5.4.3). Catalysed by guanine deaminase: guaD (BRW83_1120).
Step 4: Xanthine => Urate. Reaction R02103 or R02107. No gene is listed for this step.

[Further reactions]
* Adenine <=> AMP. AMP + Diphosphate <=> Adenine + 5-Phospho-alpha-D-ribose 1-diphosphate (R00190, EC 2.4.2.7). Catalysed by adenine phosphoribosyltransferase: apt (BRW83_0421).
* Hypoxanthine => IMP. IMP + Diphosphate <=> Hypoxanthine + 5-Phospho-alpha-D-ribose 1-diphosphate (R01132, EC 2.4.2.8). Catalysed by hypoxanthine phosphoribosyltransferase: hpt (BRW83_0285).
* dGTP => Deoxyguanosine. dGTP + H2O <=> Deoxyguanosine + Triphosphate (R01856, EC 3.1.5.1). Catalysed by dGTPase: dgt_1 (BRW83_0039), dgt_2 (BRW83_1636).
* dGMP => Deoxyguanosine. dGMP + H2O <=> Deoxyguanosine + Orthophosphate (R01968, EC 3.1.3.5). Catalysed by 5'-nucleotidase: BRW83_1795; 5'/3'-nucleotidase: surE.
* Guanine => GMP. GMP + Diphosphate <=> Guanine + 5-Phospho-alpha-D-ribose 1-diphosphate (R01229, EC 2.4.2.8). Catalysed by hypoxanthine phosphoribosyltransferase: hpt.
* dGMP <=> dGDP. ATP + dGMP <=> ADP + dGDP (R02090, EC 2.7.4.8). Catalysed by guanylate kinase: gmk.
* Uracil => UMP. UMP + Diphosphate <=> Uracil + 5-Phospho-alpha-D-ribose 1-diphosphate (R00966, EC 2.4.2.9). Catalysed by pyrimidine operon attenuation protein / uracil phosphoribosyltransferase: pyrR (BRW83_0830).
* UMP => Uridine. UMP + H2O <=> Uridine + Orthophosphate (R00963, EC 3.1.3.5). Catalysed by 5'-nucleotidase: BRW83_1795; 5'/3'-nucleotidase: surE.
* CMP => Cytidine. CMP + H2O <=> Cytidine + Orthophosphate (R00511, EC 3.1.3.5). Catalysed by 5'-nucleotidase: BRW83_1795; 5'/3'-nucleotidase: surE.
* CMP <=> CDP. ATP + CMP <=> ADP + CDP (R00512, EC 2.7.4.25). Catalysed by CMP/dCMP kinase: cmk (BRW83_0467).
* dCMP => dUMP. dCMP + H2O <=> dUMP + Ammonia (R01663, EC 3.5.4.12). Catalysed by dCMP deaminase: BRW83_1229.
* dUMP => dUDP. ATP + dUMP <=> ADP + dUDP (R02098, EC 2.7.4.9). Catalysed by dTMP kinase: tmk.
* dUMP => Deoxyuridine. dUMP + H2O <=> Deoxyuridine + Orthophosphate (R02102, EC 3.1.3.5). Catalysed by 5'-nucleotidase: BRW83_1795; 5'/3'-nucleotidase: surE.
* dCMP => Deoxycytidine. dCMP + H2O <=> Deoxycytidine + Orthophosphate (R01664, EC 3.1.3.5). Catalysed by 5'-nucleotidase: BRW83_1795; 5'/3'-nucleotidase: surE.
* dCMP <=> dCDP. ATP + dCMP <=> ADP + dCDP (R01665, EC 2.7.4.25). Catalysed by CMP/dCMP kinase: cmk.
* dCTP => dUTP. dCTP + H2O <=> dUTP + Ammonia (R02325, EC 3.5.4.13). Catalysed by dCTP deaminase: dcd (BRW83_0833).
* dTMP => Thymidine. dTMP + H2O <=> Thymidine + Orthophosphate (R01569, EC 3.1.3.5). Catalysed by 5'-nucleotidase: BRW83_1795; 5'/3'-nucleotidase: surE.
* dTTP => dTMP. dTTP + H2O <=> dTMP + Diphosphate (R11323, EC 3.6.1.-). Catalysed by nucleoside triphosphate pyrophosphatase: yhdE (BRW83_2049).
* Adenosine <=> AMP. ATP + Adenosine <=> ADP + AMP (R00185, EC 2.7.1.20). Catalysed by adenosine kinase: adoK (BRW83_0515).
* Adenosine <=> Adenine. Adenosine + Orthophosphate <=> Adenine + alpha-D-Ribose 1-phosphate (R01561, EC 2.4.2.1). Catalysed by purine-nucleoside/S-methyl-5'-thioadenosine phosphorylase / adenosine deaminase: yfiH.
* Xanthine => Xanthosine 5'-phosphate. Xanthosine 5'-phosphate + Diphosphate <=> Xanthine + 5-Phospho-alpha-D-ribose 1-diphosphate (R02142, EC 2.4.2.8). Catalysed by hypoxanthine phosphoribosyltransferase: hpt.
* Xanthosine 5'-phosphate => Xanthosine. Xanthosine 5'-phosphate + H2O <=> Xanthosine + Orthophosphate (R02719, EC 3.1.3.5). Catalysed by 5'-nucleotidase: BRW83_1795; 5'/3'-nucleotidase: surE.
* ATP => dATP. ATP + Formate <=> dATP + CO2 + H2O (R11634, EC 1.1.98.6). Catalysed by ribonucleoside-triphosphate reductase (formate): nrdD (BRW83_0344).
* GTP => dGTP. GTP + Formate <=> dGTP + CO2 + H2O (R11633, EC 1.1.98.6). Catalysed by ribonucleoside-triphosphate reductase (formate): nrdD.
* UTP => UMP. UTP + H2O <=> UMP + Diphosphate (R00662, EC 3.6.1.-). Catalysed by nucleoside triphosphate pyrophosphatase: yhdE.
* UTP => dUTP. UTP + Formate <=> dUTP + CO2 + H2O (R11635, EC 1.1.98.6). Catalysed by ribonucleoside-triphosphate reductase (formate): nrdD.
* CTP => CMP. CTP + H2O <=> CMP + Diphosphate (R00515, EC 3.6.1.-). Catalysed by nucleoside triphosphate pyrophosphatase: yhdE.
* CTP => dCTP. CTP + Formate <=> dCTP + CO2 + H2O (R11636, EC 1.1.98.6). Catalysed by ribonucleoside-triphosphate reductase (formate): nrdD.
* XTP => Xanthosine 5'-phosphate. XTP + H2O <=> Xanthosine 5'-phosphate + Diphosphate (R02720, EC 3.6.1.66). Catalysed by XTP/dITP diphosphohydrolase: rdgB (BRW83_1060).
* dIDP <=> dITP. ATP + dIDP <=> ADP + dITP (R03530, EC 2.7.4.6). Catalysed by nucleoside-diphosphate kinase: ndk.
* dITP => 2'-Deoxyinosine 5'-phosphate. dITP + H2O <=> 2'-Deoxyinosine 5'-phosphate + Diphosphate (R03531, EC 3.6.1.66). Catalysed by XTP/dITP diphosphohydrolase: rdgB.
* 2'-Deoxyinosine 5'-phosphate => Deoxyinosine. 2'-Deoxyinosine 5'-phosphate + H2O <=> Deoxyinosine + Orthophosphate (R12958, EC 3.1.3.5). Catalysed by 5'-nucleotidase: BRW83_1795; 5'/3'-nucleotidase: surE.
* IDP <=> ITP. ATP + IDP <=> ADP + ITP (R00722, EC 2.7.4.6). Catalysed by nucleoside-diphosphate kinase: ndk.
* dAMP <=> dADP. ATP + dAMP <=> ADP + dADP (R01547, EC 2.7.4.3). Catalysed by adenylate kinase: adk.
* dAMP => Deoxyadenosine. dAMP + H2O <=> Deoxyadenosine + Orthophosphate (R02088, EC 3.1.3.5). Catalysed by 5'-nucleotidase: BRW83_1795; 5'/3'-nucleotidase: surE.

[Modules complete in this genome]
* Adenine ribonucleotide biosynthesis, IMP => ADP,ATP (M00049)
* Guanine ribonucleotide biosynthesis, IMP => GDP,GTP (M00050)
* Pyrimidine ribonucleotide biosynthesis, UMP => UDP/UTP,CDP/CTP (M00052)
* Deoxyribonucleotide biosynthesis, ADP/GDP/CDP/UDP => dATP/dGTP/dCTP/dUTP (M00053)
* Pyrimidine deoxyribonucleotide biosynthesis, UDP => dTTP (M00938)
